One subsystem of lane122s000601_bin.5.o (franciscozorrilla/soil_auxo), a genome-scale metabolic model of an organism or community that the file does not name: 12 reactions and 6 genes.
The model file names no subsystems; reactions are grouped by the subsystem or pathway that their identifiers have in BiGG, VMH, KEGG or MetaCyc, so a group may be only a fragment of its pathway.

reaction | equation | compartment | EC | gene rule | PMID
Acetyl CoA C acyltransferase  decanoyl CoA | Acetyl-CoA + Decanoyl CoA <-> 3-Oxododecanoyl-CoA + CoA | cytosol | 2.3.1.16 | k141_280397_flag_0_multi_6_9959_len_17493_13 | -
Acetyl CoA C acyltransferase  dodecanoyl CoA | Acetyl-CoA + Dodecanoyl CoA n C120CoA <-> 3-Oxotetradecanoyl-CoA + CoA | cytosol | - | k141_280397_flag_0_multi_6_9959_len_17493_13 | -
Acyl CoA dehydrogenase  2 methylbutnoyl CoA | 2 2-Methylbutanoyl-CoA + O2 -> 2 Trans-2-Methylbut-2-enoyl-CoA + 2 H2O | cytosol | 1.3.99.2 | k141_558353_flag_1_multi_8_1104_len_27926_12 | -
Acyl CoA dehydrogenase  decanoyl CoA | Decanoyl CoA + NAD+ <-> Trans-Dec-2-enoyl-CoA + H+ + NADH | cytosol | 1.3.99.3 | k141_558353_flag_1_multi_8_1104_len_27926_12 | -
Acyl CoA dehydrogenase  dodecanoyl CoA | Dodecanoyl CoA n C120CoA + NAD+ <-> H+ + NADH + Trans Dodec 2 enoyl CoA | cytosol | - | k141_558353_flag_1_multi_8_1104_len_27926_12 | -
3 hydroxyacyl CoA dehydratase  3 hydroxydodecanoyl CoA | (S)-3-Hydroxydodecanoyl-CoA <-> H2O + Trans Dodec 2 enoyl CoA | cytosol | 4.2.1.17, 4.2.1.74 | - | -
Acyl-CoA dehydrogenase (hexadecanoyl-CoA) | NAD+ + Palmitoyl-CoA (n-C16:0CoA) <-> H+ + Trans-Hexadec-2-enoyl-CoA + NADH | cytosol | - | k141_558353_flag_1_multi_8_1104_len_27926_12 or k141_558353_flag_1_multi_8_1104_len_27926_8 | -
Enoyl CoA hydratase  bacterial | 2-Methylprop-2-enoyl-CoA + H2O + H+ <-> S 3 Hydroxyisobutyryl CoA C25H38N7O18P3S | cytosol | 4.2.1.17 | - | -
3 hydroxyacyl CoA dehydrogenase  acetoacetyl CoA | Acetoacetyl-CoA + H+ + NADH <-> S 3 Hydroxybutyryl CoA + NAD+ | cytosol | 1.1.1.35 | k141_280397_flag_0_multi_6_9959_len_17493_12 | -
3 hydroxyacyl CoA dehydratase  3 hydroxybutanoyl CoA | S 3 Hydroxybutyryl CoA <-> Crotonoyl-CoA + H2O | cytosol | 4.2.1.150, 4.2.1.17, 4.2.1.55 | - | -
3 hydroxyacyl CoA dehydrogenase | 3-Hydroxy-2-methylpropanoate + NAD+ -> H+ + S Methylmalonate semialdehyde + NADH | cytosol | - | k141_280397_flag_0_multi_6_9959_len_17493_12 | -
B-ketoacyl synthetase (n-C14:0) | Acetyl-CoA + 17 H+ + 6 Malonyl CoA + 12 NADPH -> 6 CO2 + 7 CoA + 5 H2O + 12 NADP+ + Tetradecanoate (n-C14:0) | cytosol | 2.3.1.41 | k141_284808_flag_0_multi_9_9435_len_32058_21 and k141_363002_flag_0_multi_8_8830_len_32811_28 | -

Subsystem: Lipids